D-Amino acid metabolism - Methanonatronarchaeum sp. AMET6-2
KEGG pathway meam00470
Organism: Methanonatronarchaeum sp. AMET6-2 (Prokaryotes > Archaea > Methanobacteriota > Methanonatronarchaeum)
Projected from a reference pathway through KEGG orthologs, so not all of it need apply to this organism.
Class: Metabolism > Metabolism of other amino acids

Reactions:
- D-Glutamine => D-Glutamate. D-Glutamine + H2O <=> D-Glutamate + Ammonia (R01579, EC 3.5.1.2). Catalysed by phosphoribosylformylglycinamidine synthase subunit PurQ / glutaminase: purQ (MU439_00740).
- LL-2,6-Diaminoheptanedioate <=> meso-2,6-Diaminoheptanedioate (R02735, EC 5.1.1.7). Catalysed by diaminopimelate epimerase: dapF (MU439_02255).
- meso-2,6-Diaminoheptanedioate => L-Lysine. meso-2,6-Diaminoheptanedioate <=> L-Lysine + CO2 (R00451, EC 4.1.1.20). Catalysed by diaminopimelate decarboxylase: lysA (MU439_02250).
